Pathway: Ascorbate and aldarate metabolism - Halobacterium salinarum NRC-34001
KEGG pathway hanr00053
Organism: Halobacterium salinarum NRC-34001 (Prokaryotes > Archaea > Methanobacteriota > Halobacterium)
Derived from the reference map by orthology, which does not show that the pathway is active here.
Class: Metabolism > Carbohydrate metabolism

Reactions
UDP-glucose => UDP-glucuronate. UDP-glucose + H2O + 2 NAD+ <=> UDP-glucuronate + 2 NADH + 2 H+ (R00286, EC 1.1.1.22). Catalysed by UDPglucose 6-dehydrogenase: LJ422_00220, LJ422_04290.
D-Glucuronolactone <=> D-Glucarate. D-Glucuronolactone + NAD+ + 2 H2O <=> D-Glucarate + NADH + H+ (R02957, EC 1.2.1.3). Catalysed by aldehyde dehydrogenase (NAD+): LJ422_03185, LJ422_10175.
2,5-Dioxopentanoate <=> 2-Oxoglutarate. 2,5-Dioxopentanoate + NADP+ + H2O <=> 2-Oxoglutarate + NADPH + H+ (R00264, EC 1.2.1.3). Catalysed by aldehyde dehydrogenase (NAD+): LJ422_03185, LJ422_10175.
